One subsystem of GEM-MIT1002_Prokka_SEED_model (C-CoMP-STC/GEM-mit1002), a genome-scale metabolic model of Alteromonas macleodii: 9 reactions and 11 genes.
The model file names no subsystems; reactions are grouped by the subsystem or pathway that their identifiers have in BiGG, VMH, KEGG or MetaCyc, so a group may be only a fragment of its pathway.

- H2O + 3-Hydroxy-L-kynurenine -> L-Alanine + H+ + 3-Hydroxyanthranilate in the cytosol_0. 3-Hydroxy-L-kynurenine hydrolase (EC 3.7.1.3), encoded by MIT1002_01673.
- H2O + N-Formylkynurenine <-> L-Alanine + H+ + Formylanthranilate in the cytosol_0. Formylkynurenine hydrolase (EC 3.7.1.3), encoded by MIT1002_01673.
- H2O + L-Kynurenine <-> L-Alanine + H+ + Anthranilate in the cytosol_0. L-Kynurenine hydrolase (EC 3.7.1.3), encoded by MIT1002_01673.
- 4 O2 + 2 3-Hydroxyanthranilate -> 2 H2O2 + 2 H+ + 2 O2- + Cinnavalininate in the cytosol_0. Hydorogen-peroxide:hydrogen-peroxide oxidoreductase (EC 1.11.1.21, 1.11.1.6), encoded by MIT1002_03345 or MIT1002_00461 or MIT1002_03530 or MIT1002_02513 or MIT1002_02464.
- NADP + Tryptophol <-> NADPH + H+ + Indoleacetaldehyde in the cytosol_0. indole-3-ethanol:NADP+ oxidoreductase (EC 1.1.1.191, 1.1.1.2), encoded by MIT1002_01507.
- NAD + CoA + H+ + 2-Oxoadipate <-> NADH + CO2 + Glutaryl-CoA in the cytosol_0. 2 oxoadipate dehydrogenase complex (EC 1.2.4.2, 1.8.1.4, 2.3.1.61), encoded by MIT1002_03001 or MIT1002_01948.
- 2-Amino-3-carboxymuconate semialdehyde -> H2O + Quinolinate in the cytosol_0. rxn02989, encoded by unknown gene.
- O2 + L-Tryptophan -> N-Formylkynurenine in the cytosol_0. L-tryptophan:oxygen 2,3-oxidoreductase (decyclizing) (EC 1.13.11.11, 1.13.11.52), encoded by MIT1002_01154.
- H2O + H+ + o-Aminomuconate <-> NH3 + 4-Oxalocrotonate in the cytosol_0. 2 aminomuconate aminohydrolase (EC 3.5.99.5), encoded by MIT1002_01595.

Genes: MIT1002_03345, MIT1002_00461, MIT1002_03530, MIT1002_02513, MIT1002_02464, MIT1002_01673, MIT1002_01507, MIT1002_03001, MIT1002_01948, MIT1002_01154, MIT1002_01595

Subsystem: Tryptophan metabolism